Pentose phosphate pathway in Corynebacterium simulans
Subsystem of KBase model GCF_001586215.1, a genome-scale metabolic model of Corynebacterium simulans. It holds 12 reactions and 13 genes.
The model file names no subsystems; reactions are grouped by the subsystem or pathway that their identifiers have in BiGG, VMH, KEGG or MetaCyc, so a group may be only a fragment of its pathway.

1. ATP:D-ribose 5-phosphotransferase, EC 2.7.1.15
   ATP + D-Ribose <-> ADP + H+ + ribose-5-phosphate  (cytosol)
   Genes: WM42_RS03640 and WM42_RS12235
   KEGG R01051

2. D-ribose-5-phosphate aldose-ketose-isomerase, EC 5.3.1.6
   ribose-5-phosphate <-> D-Ribulose5-phosphate  (cytosol)
   Genes: WM42_RS09565
   KEGG R01056

3. D-Ribulose-5-phosphate 3-epimerase, EC 5.1.3.1
   D-Ribulose5-phosphate <-> D-Xylulose5-phosphate  (cytosol)
   Genes: WM42_RS00750
   KEGG R01529

4. Sedoheptulose-7-phosphate:D-glyceraldehyde-3-phosphate glycolaldehyde transferase, EC 2.2.1.1
   Glyceraldehyde3-phosphate + Sedoheptulose7-phosphate <-> ribose-5-phosphate + D-Xylulose5-phosphate  (cytosol)
   Genes: WM42_RS00660
   KEGG R01641

5. ATP:D-ribose-5-phosphate diphosphotransferase, EC 2.7.6.1
   ATP + ribose-5-phosphate <-> AMP + H+ + PRPP  (cytosol)
   Genes: WM42_RS02265
   KEGG R01049

6. 2-deoxy-D-ribose-5-phosphate acetaldehyde-lyase (D-glyceraldehyde-3-phosphate-forming), EC 4.1.2.4
   deoxyribose-5-phosphate <-> Acetaldehyde + Glyceraldehyde3-phosphate  (cytosol)
   Genes: WM42_RS05250 and WM42_RS10650
   KEGG R01066

7. sedoheptulose-7-phosphate:D-glyceraldehyde-3-phosphate glyceronetransferase, EC 2.2.1.2
   Glyceraldehyde3-phosphate + Sedoheptulose7-phosphate <-> D-fructose-6-phosphate + D-Erythrose4-phosphate  (cytosol)
   Genes: WM42_RS00665
   KEGG R08575

8. Deoxyribokinase, EC 2.7.1.15
   ADP + H+ + deoxyribose-5-phosphate <-> ATP + Thyminose  (cytosol)
   Genes: WM42_RS03640 and WM42_RS12235
   KEGG R02750

9. ATP:D-Gluconate 6-phosphotransferase, EC 2.7.1.12
   ATP + GLCN <-> ADP + H+ + 6-Phospho-D-gluconate  (cytosol)
   Genes: WM42_RS03610
   KEGG R01737

10. 6-Phospho-D-gluconate:NADP+ 2-oxidoreductase (decarboxylating), EC 1.1.1.351, 1.1.1.44
   NADP + 6-Phospho-D-gluconate -> NADPH + CO2 + D-Ribulose5-phosphate  (cytosol)
   Genes: WM42_RS00295
   KEGG R01528

11. beta-D-Glucose-6-phosphate:NADP+ 1-oxoreductase, EC 1.1.1.49
   NADP + beta-D-Glucose 6-phosphate <-> NADPH + H+ + 6-phospho-D-glucono-1-5-lactone  (cytosol)
   Genes: WM42_RS00670
   KEGG R02736

12. 6-Phospho-D-glucono-1,5-lactone lactonohydrolase, EC 3.1.1.31
   H2O + 6-phospho-D-glucono-1-5-lactone -> H+ + 6-Phospho-D-gluconate  (cytosol)
   Genes: WM42_RS00680
   KEGG R02035